One subsystem of AGORA2 Bacillus cereus VD133, a genome-scale metabolic model of Bacillus cereus VD133, version 2.01: 21 reactions and 28 genes.

1. ATP:2-deoxy-5-hydroxymethylcytidine-5-diphosphate phosphotransferase
   2-Deoxy-5-hydroxymethylcytidine-5-diphosphate + ATP <=> 2-Deoxy-5-hydroxymethylcytidine-5-triphosphate + ADP  (cytosol)
   Genes: WP_000415883.1

2. Cytosine Deaminase, EC 3.5.4.1
   cytosine + Water + proton => Ammonium + uracil  (cytosol)
   Genes: IIU_RS15640
   Rhea 20608; KEGG R00974; MetaNetX MNXR96927

3. Pyrimidine-Nucleoside Phosphorylase (Uracil), EC 2.4.2.2, 2.4.2.3
   hydrogenphosphate + Uridine <=> alpha-D-Ribose 1-phosphate + uracil  (cytosol)
   Genes: WP_016111272.1 or IIU_RS06520 or IIU_RS24085 or WP_001983022.1
   Rhea 24391; KEGG R01876; MetaNetX MNXR103377

4. pyrimidine nucleoside phosphorylase cytosine, EC 2.4.2.2
   cytosine + alpha-D-Ribose 1-phosphate <=> Cytidine + hydrogenphosphate  (cytosol)
   Genes: IIU_RS06520 or WP_016111272.1 or IIU_RS24085 or WP_001983022.1
   MetaNetX MNXR4547

5. Cytidine Deaminase, EC 3.5.4.5
   Cytidine + Water + proton => Ammonium + Uridine  (cytosol)
   Genes: (IIU_RS06525 or WP_000516778.1 or IIU_RS30290 or WP_001086282.1) or IIU_RS29465
   Rhea 16072; KEGG R01878; MetaNetX MNXR97039

6. dCTP aminohydrolase (dUMP-forming)
   dCTP + 2 Water => dUMP + Ammonium + Diphosphate  (cytosol)
   Genes: IIU_RS06525 or IIU_RS30290 or WP_000516778.1 or WP_001086282.1
   MetaNetX MNXR93919

7. 5-Nucleotidase (dUMP), EC 3.1.3.5, 3.1.3.89
   dUMP + Water => Deoxyuridine + hydrogenphosphate  (cytosol)
   Genes: IIU_RS13000
   Rhea 29358; KEGG R02102; MetaNetX MNXR102028

8. NAD dependent dihydoorotic acid dehydrogenase
   (S)-dihydroorotate + Nicotinamide adenine dinucleotide => proton + Nicotinamide adenine dinucleotide - reduced + Orotate  (cytosol)
   Genes: 1053233.3.4153_11.peg or 1053233.3.4154_10.peg

9. Dihydropyrimidinase (5, 6-Dihydrouracil), EC 3.5.2.2
   5,6-dihydrouracil + Water => N-carbamoyl-beta-alaninate + proton  (cytosol)
   Genes: IIU_RS27380 or IIU_RS08400 or IIU_RS01985
   Rhea 16124; KEGG R02269; MetaNetX MNXR97432

10. DUTP Diphosphatase, EC 3.6.1.-, 3.6.1.23, 3.6.1.9
   dUTP + Water => dUMP + proton + Diphosphate  (cytosol)
   Genes: WP_016110078.1 or IIU_RS25185 or WP_001279960.1 or WP_016109649.1 or IIU_RS10850 or IIU_RS04335 or IIU_RS33800
   Rhea 10251; KEGG R02100; MetaNetX MNXR97822

11. 5-Methylcytosine aminohydrolase, EC 3.5.4.1
   5-Methylcytosine + Water + proton => Ammonium + Thymine  (cytosol)
   Genes: IIU_RS15640
   MetaNetX MNXR83288

12. 5, 6-Dihydrothymine:NAD+ Oxidoreductase, EC 1.3.1.1
   proton + Nicotinamide adenine dinucleotide - reduced + Thymine => 5,6-dihydrothymine + Nicotinamide adenine dinucleotide  (cytosol)
   Genes: IIU_RS12085 or WP_016110181.1
   KEGG R01414; MetaNetX MNXR105323

13. Dihydropyrimidinase (Dihydrothymine), EC 3.5.2.2
   5,6-dihydrothymine + Water => 3-Ureidoisobutyrate + proton  (cytosol)
   Genes: IIU_RS27380 or IIU_RS01985 or IIU_RS08400
   MetaNetX MNXR97433

14. 5-Nucleotidase (UMP), EC 3.1.3.5
   Water + UMP => hydrogenphosphate + Uridine  (cytosol)
   Genes: IIU_RS13000
   Rhea 29362; KEGG R00963; MetaNetX MNXR102032

15. 5-Nucleotidase (CMP), EC 3.1.3.5, 3.1.3.91
   CMP + Water => Cytidine + hydrogenphosphate  (cytosol)
   Genes: IIU_RS13000
   Rhea 29370; KEGG R00511; MetaNetX MNXR102034

16. 5-Nucleotidase (dTMP), EC 3.1.3.35, 3.1.3.5, 3.1.3.89
   dTMP + Water => hydrogenphosphate + Thymidine  (cytosol)
   Genes: IIU_RS13000
   Rhea 11083; KEGG R01569; MetaNetX MNXR102035

17. 5, 6-Dihydrouracil:NAD+ Oxidoreductase, EC 1.3.1.1
   5,6-dihydrouracil + Nicotinamide adenine dinucleotide => proton + Nicotinamide adenine dinucleotide - reduced + uracil  (cytosol)
   Genes: WP_016110181.1 or IIU_RS12085
   MetaNetX MNXR5810

18. dCMP deaminase irreversible
   dCMP + Water + proton => dUMP + Ammonium  (cytosol)
   Genes: IIU_RS30425

19. Deoxycytidine Deaminase, EC 3.5.4.5
   Deoxycytidine + Water + proton => Deoxyuridine + Ammonium  (cytosol)
   Genes: (WP_001086282.1 or IIU_RS30290 or WP_000516778.1 or IIU_RS06525) or IIU_RS29465
   Rhea 13436; KEGG R02485; MetaNetX MNXR97207

20. 5-Nucleotidase (dCMP), EC 3.1.3.5, 3.1.3.89
   dCMP + Water => Deoxycytidine + hydrogenphosphate  (cytosol)
   Genes: IIU_RS13000
   Rhea 29366; KEGG R01664; MetaNetX MNXR102033

21. ATP:Deoxycitidine 5-Phosphotransferase, EC 2.7.1.74
   ATP + Deoxycytidine => ADP + dCMP + proton  (cytosol)
   Genes: WP_001053585.1
   MetaNetX MNXR1459

Genes: WP_000415883.1, IIU_RS15640, IIU_RS06525, WP_000516778.1, IIU_RS30290, WP_001086282.1, IIU_RS29465, IIU_RS30425, 1053233.3.4153_11.peg, 1053233.3.4154_10.peg, IIU_RS27380, IIU_RS08400, IIU_RS01985, WP_016110078.1, IIU_RS25185, WP_001279960.1, WP_016109649.1, IIU_RS10850, IIU_RS04335, IIU_RS33800, IIU_RS13000, IIU_RS06520, WP_016111272.1, IIU_RS24085, WP_001983022.1, WP_016110181.1, IIU_RS12085, WP_001053585.1

Subsystem: Pyrimidine catabolism